One subsystem of Shuttleworthia_0 (cgj-tang/MAMBO_MCMC_run), a genome-scale metabolic model of an organism or community that the file does not name: 39 reactions and 27 genes.
The model file names no subsystems; reactions are grouped by the subsystem or pathway that their identifiers have in BiGG, VMH, KEGG or MetaCyc, so a group may be only a fragment of its pathway.

reaction | equation | compartment | EC | gene rule | PMID
Ribonucleotide reductase: ATP | ATP + trdrd -> H2O + dATP + trdox | cytosol_0 | 1.17.4.2 | kb|g.2652.peg.1854 | -
Xanthosine:orthophosphate ribosyltransferase | Phosphate + H+ + Xanthosine <-> XAN + Ribose 1-phosphate | cytosol_0 | 2.4.2.-, 2.4.2.1 | kb|g.2652.peg.1122 | -
XMP:pyrophosphate phosphoribosyltransferase | PRPP + XAN -> PPi + XMP | cytosol_0 | 2.4.2.22, 2.4.2.8 | (kb|g.2652.peg.256) or (kb|g.2652.peg.1622) | -
Xanthosine-5'-phosphate:L-glutamine amido-ligase (AMP-forming) | H2O + ATP + L-Glutamine + XMP -> PPi + AMP + L-Glutamate + H+ + GMP | cytosol_0 | 6.3.5.2 | kb|g.2652.peg.1179 | -
ATP:(d)GMP phosphotransferase | ATP + GMP <-> ADP + GDP | cytosol_0 | 2.7.4.8 | (kb|g.2652.peg.626) or (kb|g.2652.peg.1453) | -
IMP:NAD+ oxidoreductase | H2O + NAD + IMP <-> NADH + H+ + XMP | cytosol_0 | 1.1.1.205 | kb|g.2652.peg.1820 | -
Adenosine:orthophosphate ribosyltransferase | Phosphate + H+ + Adenosine <-> Adenine + Ribose 1-phosphate | cytosol_0 | 2.4.2.1 | kb|g.2652.peg.1122 | -
AMP:pyrophosphate phosphoribosyltransferase | PRPP + Adenine -> PPi + AMP | cytosol_0 | 2.4.2.7, 2.4.2.8 | kb|g.2652.peg.1091 | -
Deoxyadenosine:orthophosphate ribosyltransferase | Phosphate + H+ + Deoxyadenosine <-> Adenine + deoxyribose-1-phosphate | cytosol_0 | 2.4.2.1 | kb|g.2652.peg.1122 | -
Deoxyguanosine:orthophosphate ribosyltransferase | Phosphate + H+ + Deoxyguanosine <-> Guanine + deoxyribose-1-phosphate | cytosol_0 | 2.4.2.1, 2.4.2.4 | kb|g.2652.peg.1122 | -
GMP:pyrophosphate phosphoribosyltransferase | PRPP + Guanine -> PPi + GMP | cytosol_0 | 2.4.2.22, 2.4.2.7, 2.4.2.8 | kb|g.2652.peg.256 | -
guanosine:orthophosphate ribosyltransferase | Phosphate + H+ + Guanosine <-> Guanine + Ribose 1-phosphate | cytosol_0 | 2.4.2.1, 2.4.2.15 | kb|g.2652.peg.1122 | -
inosine:orthophosphate ribosyltransferase | Phosphate + H+ + Inosine <-> HYXN + Ribose 1-phosphate | cytosol_0 | 2.4.2.1, 2.4.2.15 | kb|g.2652.peg.1122 | -
IMP:pyrophosphate phosphoribosyltransferase | PRPP + HYXN -> PPi + IMP | cytosol_0 | 2.4.2.8 | kb|g.2652.peg.256 | -
IMP 1,2-hydrolase (decyclizing) | H2O + IMP <-> FAICAR | cytosol_0 | 2.1.2.3, 3.5.4.10 | (kb|g.2652.peg.1552) and (kb|g.2652.peg.1552) | -
10-Formyltetrahydrofolate:5'-phosphoribosyl-5-amino-4- | 10-Formyltetrahydrofolate + AICAR <-> Tetrahydrofolate + FAICAR | cytosol_0 | 2.1.2.3 | (kb|g.2652.peg.1552) and (kb|g.2652.peg.1552) | -
10-Formyltetrahydrofolate:5'-phosphoribosylglycinamide | 10-Formyltetrahydrofolate + GAR <-> H+ + Tetrahydrofolate + N-Formyl-GAR | cytosol_0 | 2.1.2.2 | kb|g.2652.peg.426 | -
5'-Phosphoribosylformylglycinamide:L-glutamine amido-ligase | H2O + ATP + L-Glutamine + N-Formyl-GAR -> ADP + Phosphate + L-Glutamate + H+ + 5'-Phosphoribosylformylglycinamidine | cytosol_0 | 6.3.5.3 | unknown gene and (kb|g.2652.peg.1149) and (kb|g.2652.peg.1149) | -
2-(Formamido)-N1-(5-phosphoribosyl)acetamidine cyclo-ligase | ATP + 5'-Phosphoribosylformylglycinamidine <-> ADP + Phosphate + H+ + AIR | cytosol_0 | 6.3.3.1 | kb|g.2652.peg.538 | -
1-(5-Phospho-D-ribosyl)-5-amino-4-imidazolecarboxylate carboxy-lyase | H+ + 5'-Phosphoribosyl-4-carboxy-5-aminoimidazole <-> CO2 + AIR | cytosol_0 | 4.1.1.21 | kb|g.2652.peg.869 | -
IMP:L-aspartate ligase (GDP-forming) | GTP + L-Aspartate + IMP -> Phosphate + GDP + 2 H+ + Adenylosuccinate | cytosol_0 | 6.3.4.4 | kb|g.2652.peg.1899 | -
N6-(1,2-Dicarboxyethyl)AMP AMP-lyase | Adenylosuccinate <-> AMP + Fumarate | cytosol_0 | 4.3.2.2 | kb|g.2652.peg.1133 | -
1-(5'-Phosphoribosyl)-5-amino-4-(N-succinocarboxamide)-imidazole | SAICAR <-> Fumarate + AICAR | cytosol_0 | 4.3.2.2 | kb|g.2652.peg.1133 | -
Deoxyinosine:orthophosphate ribosyltransferase | Phosphate + H+ + Deoxyinosine <-> HYXN + deoxyribose-1-phosphate | cytosol_0 | 2.4.2.1, 2.4.2.4 | kb|g.2652.peg.1122 | -
ATP:GTP 3'-pyrophosphotransferase | ATP + GTP <-> AMP + Guanosine 5'-triphosphate,3'-diphosphate | cytosol_0 | 2.7.6.5 | (kb|g.2652.peg.1026) or ((kb|g.2652.peg.208) or (kb|g.2652.peg.369)) | -
Guanosine-3',5'-bis(diphosphate) 3'-pyrophosphohydrolase | H2O + Guanosine 3',5'-bis(diphosphate) -> PPi + GDP | cytosol_0 | 3.1.7.2 | kb|g.2652.peg.1743 | -
ATP:AMP phosphotransferase | ATP + dAMP <-> ADP + dADP | cytosol_0 | 2.7.4.11, 2.7.4.3 | kb|g.2652.peg.247 | -
1-(5-Phosphoribosyl)-5-amino-4-carboxyimidazole:L-aspartate ligase | ATP + L-Aspartate + 5'-Phosphoribosyl-4-carboxy-5-aminoimidazole -> ADP + Phosphate + 2 H+ + SAICAR | cytosol_0 | 6.3.2.6 | kb|g.2652.peg.1073 | -
Ribonucleotide reductase: GTP | GTP + trdrd -> H2O + dGTP + trdox | cytosol_0 | 1.17.4.2 | kb|g.2652.peg.1854 | -
dGTP triphosphohydrolase | H2O + dGTP <-> H+ + Deoxyguanosine + Triphosphate | cytosol_0 | 3.1.5.1 | kb|g.2652.peg.1478 | -
5-Phosphoribosylamine:pyrophosphate phosphoribosyltransferase | H2O + L-Glutamine + PRPP -> PPi + L-Glutamate + 5-Phosphoribosylamine | cytosol_0 | 2.4.2.14 | kb|g.2652.peg.1718 | -
5-Phospho-D-ribosylamine:glycine ligase (ADP-forming) | ATP + Glycine + 5-Phosphoribosylamine -> ADP + Phosphate + H+ + GAR | cytosol_0 | 6.3.4.13 | kb|g.2652.peg.303 | -
ATP:AMP phosphotransferase | ATP + AMP <-> 2 ADP | cytosol_0 | 2.7.4.3 | kb|g.2652.peg.247 | -
ATP pyrophosphate-lyase (cyclizing) | ATP -> PPi + cAMP | cytosol_0 | 4.6.1.1 | kb|g.2652.peg.1409 | -
ATP:(d)GMP phosphotransferase | ATP + dGMP <-> ADP + dGDP | cytosol_0 | 2.7.4.12, 2.7.4.8 | (kb|g.2652.peg.626) or (kb|g.2652.peg.1453) | -
ATP:carbamate phosphotransferase | ATP + CO2 + NH3 <-> ADP + H+ + Carbamoylphosphate | cytosol_0 | 2.7.2.2 | kb|g.2652.peg.888 | -
ATP phosphohydrolase (protein-secreting) | H2O + ATP -> ADP + Phosphate + H+ | cytosol_0 | 3.6.1.15, 3.6.1.3, 3.6.1.5 | unknown gene | -
rxn04457 | H+ + 5-Hydroxy-2-oxo-4-ureido-2,5-dihydro-1H-imidazole-5-carboxylate -> CO2 + (R)-Allantoin | cytosol_0 | - | unknown gene | -
rxn04456 | H+ + 5-Hydroxy-2-oxo-4-ureido-2,5-dihydro-1H-imidazole-5-carboxylate -> CO2 + Allantoin | cytosol_0 | 4.1.1.- | unknown gene | -

Genes: kb|g.2652.peg.538, kb|g.2652.peg.1122, kb|g.2652.peg.1854, kb|g.2652.peg.1552, kb|g.2652.peg.256, kb|g.2652.peg.1026, kb|g.2652.peg.208, kb|g.2652.peg.369, kb|g.2652.peg.1743, kb|g.2652.peg.247, kb|g.2652.peg.626, kb|g.2652.peg.1453, kb|g.2652.peg.1133, kb|g.2652.peg.1073, kb|g.2652.peg.1149, kb|g.2652.peg.1179, kb|g.2652.peg.1718, kb|g.2652.peg.1820, kb|g.2652.peg.869, kb|g.2652.peg.1091, kb|g.2652.peg.1899, kb|g.2652.peg.1409, kb|g.2652.peg.426, kb|g.2652.peg.1478, kb|g.2652.peg.303, kb|g.2652.peg.1622, kb|g.2652.peg.888

Subsystem: Purine metabolism